35814.53 (emmamglass/ProbioticsAndWomensHealth): Fatty Acid Degradation
Organism: Bordetella holmesii
11 reactions and 44 genes.
The model file names no subsystems; reactions are grouped by the subsystem or pathway that their identifiers have in BiGG, VMH, KEGG or MetaCyc, so a group may be only a fragment of its pathway.
Gene identifiers with a prefix, such as rhq:IM25_17325, appear to be sequence matches in KEGG and can belong to other species.

1. Butanoyl-CoA:oxygen 2-oxidoreductase (rxn31412_c), EC 1.3.3.6, 1.3.8.1, 1.3.99.-
   Butyryl-CoA + FAD <-> Crotonyl-CoA + FADH2  (cytosol)
   Genes: rhq:IM25_17325 or rpa:RPA1710 or bmb:BruAb1_1314 or bhm:D558_3634 or bho:D560_1164 or hyn:F9K07_22795 or pmar:B0X71_15150 or bho:D560_3516 or bho:D560_2812 or pla:Plav_0775 or afl:Aflv_2736 or fnu:FN1424 or bhz:ACR54_03849 or bho:D560_0412 or roa:Pd630_LPD07174 or bho:D560_0597 or boz:DBV39_08730 or bho:D560_1954

2. Probable Enoyl-Coa Hydratase/Isomerase (rxn34630_c), EC 4.2.1.-, 4.2.1.17, 4.2.1.55
   H2O + Crotonyl-CoA <-> (S)-3-Hydroxybutyryl-CoA  (cytosol)
   Genes: bhm:D558_1732 or salo:EF888_16010 or dex:HWD60_13890 or bhm:D558_0921 or bho:D560_2810 or nao:Y958_07130 or rhz:RHPLAN_11000 or bpdz:BBN53_17985 or bho:D560_1022 or bho:D560_1775 or bho:D560_0554 or btrm:SAMEA390648704173 or bho:D560_0575

3. Long-Chain-3-Hydroxyacyl-Coa Dehydrogenase (rxn27455_c), EC 1.1.1.211, 1.1.1.35
   (S)-3-Hydroxybutyryl-CoA + NAD <-> NADH + H+ + Acetoacetyl-CoA  (cytosol)
   Genes: bhm:D558_2788 or bho:D560_2810

4. Acetyl-Coa C-Acyltransferase, Putative / 3-Ketoacyl-Coa Thiolase, Putative (rxn31210_c), EC 2.3.1.9
   2 Acetyl-CoA <-> CoA + Acetoacetyl-CoA  (cytosol)
   Genes: bho:D560_0758 or bho:D560_1501 or bho:D560_2811

5. (S)-3-Hydroxybutanoyl-CoA 3-epimerase (rxn02345_c), EC 5.1.2.3
   (S)-3-Hydroxybutyryl-CoA <-> (R)-3-Hydroxybutanoyl-CoA  (cytosol)
   Genes: bho:D560_2810

6. Glutaryl-CoA:(acceptor) 2,3-oxidoreductase (decarboxylating) (rxn01802_c), EC 1.3.99.7
   FAD + H+ + Glutaryl-CoA <-> CO2 + Crotonyl-CoA + FADH2  (cytosol)
   Genes: bho:D560_3088

7. Lauroyl-CoA:(acceptor) 2,3-oxidoreductase (rxn31441_c), EC 1.3.3.6, 1.3.99.-, 1.3.99.13
   (2E)-Dodecenoyl-CoA + FADH2 -> Lauroyl-CoA + FAD  (cytosol)
   Genes: rhq:IM25_17325 or rpa:RPA1710 or bhm:D558_3634 or bho:D560_1164 or hyn:F9K07_22795 or bho:D560_3516 or bho:D560_2812 or pla:Plav_0775 or bhz:ACR54_03849 or bho:D560_0412 or roa:Pd630_LPD07174 or bho:D560_0597 or boz:DBV39_08730 or bho:D560_1954

8. Octanoyl-CoA:oxygen 2-oxidoreductase (rxn31439_c), EC 1.3.3.6, 1.3.99.-, 1.3.99.13
   (2E)-Octenoyl-CoA + FADH2 -> Octanoyl-CoA + FAD  (cytosol)
   Genes: rhq:IM25_17325 or rpa:RPA1710 or bhm:D558_3634 or bho:D560_1164 or hyn:F9K07_22795 or bho:D560_3516 or bho:D560_2812 or pla:Plav_0775 or bhz:ACR54_03849 or bho:D560_0412 or roa:Pd630_LPD07174 or bho:D560_0597 or boz:DBV39_08730 or bho:D560_1954

9. Decanoyl-CoA:(acceptor) 2,3-oxidoreductase (rxn31451_c), EC 1.3.3.6, 1.3.99.-, 1.3.99.13
   (2E)-Decenoyl-CoA + FADH2 -> Decanoyl-CoA + FAD  (cytosol)
   Genes: rhq:IM25_17325 or rpa:RPA1710 or bhm:D558_3634 or bho:D560_1164 or hyn:F9K07_22795 or bho:D560_3516 or bho:D560_2812 or pla:Plav_0775 or bhz:ACR54_03849 or bho:D560_0412 or roa:Pd630_LPD07174 or bho:D560_0597 or boz:DBV39_08730 or bho:D560_1954

10. primary_alcohol:NAD+ oxidoreductase (rxn05871_c), EC 1.1.1.1, 1.1.1.71
   1-Alcohol + NAD <-> NADH + H+ + RCHO  (cytosol)
   Genes: bho:D560_3957 or siw:GH266_22785 or reh:H16_B1699 or bho:D560_3816 or bho:D560_1594

11. Aldehyde:NAD+ oxidoreductase (rxn15053_c), EC 1.2.1.3, 1.2.1.5
   RCHO + H2O + NAD <-> Fatty acid + NADH + 2 H+  (cytosol)
   Genes: sld:T261_0279 or bhm:D558_3789 or bho:D560_1345

Genes: rhq:IM25_17325, rpa:RPA1710, bmb:BruAb1_1314, bhm:D558_3634, bho:D560_1164, hyn:F9K07_22795, pmar:B0X71_15150, bho:D560_3516, bho:D560_2812, pla:Plav_0775, afl:Aflv_2736, fnu:FN1424, bhz:ACR54_03849, bho:D560_0412, roa:Pd630_LPD07174, bho:D560_0597, boz:DBV39_08730, bho:D560_1954, sld:T261_0279, bhm:D558_3789, bho:D560_1345, bhm:D558_2788, bho:D560_2810, bho:D560_0758, bho:D560_1501, bho:D560_2811, bho:D560_3957, siw:GH266_22785, reh:H16_B1699, bho:D560_3816, bho:D560_1594, bhm:D558_1732, salo:EF888_16010, dex:HWD60_13890, bhm:D558_0921, nao:Y958_07130, rhz:RHPLAN_11000, bpdz:BBN53_17985, bho:D560_1022, bho:D560_1775, bho:D560_0554, btrm:SAMEA390648704173, bho:D560_0575, bho:D560_3088